1362_or_mb1_mdr_rdr_dp_mb2_lib_bz_fix (JorgeAEP/JorgeEspejel_MasterThesis): Murein Biosynthesis
Organism: an organism or community that the file does not name
12 reactions and 10 genes.
The model file names no subsystems; reactions are grouped by the subsystem or pathway that their identifiers have in BiGG, VMH, KEGG or MetaCyc, so a group may be only a fragment of its pathway.

- H2O + Two linked disacharide pentapeptide and tripeptide murein units (uncrosslinked, middle of chain) → D-Alanine + Two linked disacharide tetrapeptide and tripeptide murein units (uncrosslinked, middle of chain) in the periplasm. Murein D,D-carboxypeptidase (murein5p3p) (periplasm) (EC 3.4.16.4), encoded by EBJKAJ_01694 or EBJKAJ_02797. MetaNetX MNXR143209.
- H2O + Two linked disacharide tetrapeptide and tripeptide murein units (uncrosslinked, middle of chain) → D-Alanine + Two linked disacharide tripeptide murein units (uncrosslinked, middle of chain) in the periplasm. Murein L,D-carboxypeptidase (murein4p3p) (periplasm) (EC 3.4.17.13), no gene assigned. MetaNetX MNXR143240.
- 2 Undecaprenyl-diphospho-N-acetylmuramoyl-(N-acetylglucosamine)-L-ala-D-glu-meso-2,6-diaminopimeloyl-D-ala-D-ala [cytosol] → 2 H+ [cytosol] + Two linked disacharide pentapeptide murein units (uncrosslinked, middle of chain) [periplasm] + 2 Undecaprenyl diphosphate [cytosol]. Murein polymerizing transglycosylase, encoded by EBJKAJ_03092 or EBJKAJ_03858 or (EBJKAJ_02091 and EBJKAJ_03858) or (EBJKAJ_03092 and EBJKAJ_03858) or (EBJKAJ_00468 and EBJKAJ_02091 and EBJKAJ_03858) or (EBJKAJ_00593 and EBJKAJ_02091 and EBJKAJ_03858) or (EBJKAJ_02091 and EBJKAJ_02237 and EBJKAJ_03858) or (EBJKAJ_02091 and EBJKAJ_03092 and EBJKAJ_03858). MetaNetX MNXR143249.
- Two linked disacharide pentapeptide murein units (uncrosslinked, middle of chain) → D-Alanine + Two disacharide linked murein units, pentapeptide crosslinked tetrapeptide (A2pm->D-ala) (middle of chain) in the periplasm. Murein crosslinking transpeptidase 1A:(A2pm->D-ala) (periplasm), encoded by EBJKAJ_00593 or EBJKAJ_01690 or EBJKAJ_02087 or EBJKAJ_02237 or (EBJKAJ_01690 and EBJKAJ_02087). MetaNetX MNXR101426.
- H2O + Two disacharide linked murein units, pentapeptide crosslinked tetrapeptide (A2pm->D-ala) (middle of chain) → D-Alanine + Two disacharide linked murein units, tetrapeptide corsslinked tetrapeptide (A2pm->D-ala) (middle of chain) in the periplasm. Murein D,D-carboxypeptidase (murein5px4p) (periplasm) (EC 3.4.16.4), encoded by EBJKAJ_01694 or EBJKAJ_02797. MetaNetX MNXR143206.
- Two linked disacharide pentapeptide murein units (uncrosslinked, middle of chain) → D-Alanyl-D-alanine + Two disacharide linked murein units, pentapeptide corsslinked tripeptide (A2pm->A2pm) (middle of chain) in the periplasm. Murein crosslinking transpeptidase 1B:(A2pm->A2pm) (periplasm), encoded by EBJKAJ_00593 or EBJKAJ_02237. MetaNetX MNXR143204.
- H2O + Two linked disacharide pentapeptide murein units (uncrosslinked, middle of chain) → D-Alanine + Two linked disacharide pentapeptide and tetrapeptide murein units (uncrosslinked, middle of chain) in the periplasm. Murein D,D-carboxypeptidase (murein5p5p) (periplasm) (EC 3.4.16.4), encoded by EBJKAJ_01694 or EBJKAJ_02797. MetaNetX MNXR101431.
- H2O + Two linked disacharide pentapeptide and tetrapeptide murein units (uncrosslinked, middle of chain) → D-Alanine + Two linked disacharide tetrapeptide murein units (uncrosslinked, middle of chain) in the periplasm. Murein D,D-carboxypeptidase (murein5p4p) (periplasm) (EC 3.4.16.4), encoded by EBJKAJ_01694 or EBJKAJ_02797. MetaNetX MNXR143208.
- H2O + Two linked disacharide tetrapeptide murein units (uncrosslinked, middle of chain) → D-Alanine + Two linked disacharide tetrapeptide and tripeptide murein units (uncrosslinked, middle of chain) in the periplasm. Murein L,D-carboxypeptidase (murein4p4p) (periplasm) (EC 3.4.17.13), no gene assigned. MetaNetX MNXR143238.
- Two linked disacharide pentapeptide murein units (uncrosslinked, middle of chain) [periplasm] + Undecaprenyl-diphospho-N-acetylmuramoyl-(N-acetylglucosamine)-L-ala-D-glu-meso-2,6-diaminopimeloyl-D-ala-D-ala [cytosol] → H+ [cytosol] + Three linked disacharide pentapeptide murein units (uncrosslinked, middle of chain) [periplasm] + Undecaprenyl diphosphate [cytosol]. Murein polymerizing transglycosylase 2 (three linked units), encoded by EBJKAJ_03092 or EBJKAJ_03858 or (EBJKAJ_02091 and EBJKAJ_03858) or (EBJKAJ_03092 and EBJKAJ_03858) or (EBJKAJ_00468 and EBJKAJ_02091 and EBJKAJ_03858) or (EBJKAJ_00593 and EBJKAJ_02091 and EBJKAJ_03858) or (EBJKAJ_02091 and EBJKAJ_02237 and EBJKAJ_03858) or (EBJKAJ_02091 and EBJKAJ_03092 and EBJKAJ_03858). MetaNetX MNXR143250.
- Three linked disacharide pentapeptide murein units (uncrosslinked, middle of chain) → 2 D-Alanine + Three disacharide linked murein units (pentapeptide crosslinked tetrapeptide (A2pm->D-ala) tetrapeptide corsslinked tetrapeptide (A2pm->D-ala)) (middle of chain) in the periplasm. Murein crosslinking transpeptidase 1A:(A2pm->D-ala) (periplasm), encoded by EBJKAJ_00593 or EBJKAJ_01690 or EBJKAJ_02087 or EBJKAJ_02237 or (EBJKAJ_01690 and EBJKAJ_02087). MetaNetX MNXR143205.
- H2O + Three disacharide linked murein units (pentapeptide crosslinked tetrapeptide (A2pm->D-ala) tetrapeptide corsslinked tetrapeptide (A2pm->D-ala)) (middle of chain) → D-Alanine + Three disacharide linked murein units (tetrapeptide crosslinked tetrapeptide (A2pm->D-ala) & tetrapeptide corsslinked tetrapeptide (A2pm->D-ala)) (middle of chain) in the periplasm. Murein D,D-carboxypeptidase (murein5px4px4p) (periplasm) (EC 3.4.16.4), encoded by EBJKAJ_01694 or EBJKAJ_02797. MetaNetX MNXR143207.

Genes: EBJKAJ_00593, EBJKAJ_01690, EBJKAJ_02087, EBJKAJ_02237, EBJKAJ_01694, EBJKAJ_02797, EBJKAJ_03092, EBJKAJ_03858, EBJKAJ_02091, EBJKAJ_00468